Carbon metabolism - Borreliella garinii SZ
KEGG pathway bgs01200
Organism: Borreliella garinii SZ (Prokaryotes > Bacteria > Spirochaetota > Borreliella)
The steps and any description are KEGG's general ones. This genome's genes are matched to them by orthology.
Class: Pathway map

Glycolysis, core module involving three-carbon compounds (module M00002, complete in this genome)
1) Glycerone phosphate <=> D-Glyceraldehyde 3-phosphate. D-Glyceraldehyde 3-phosphate <=> Glycerone phosphate (R01015, EC 5.3.1.1). Catalysed by triosephosphate isomerase (TIM): tpiA (X921_04040).
2) D-Glyceraldehyde 3-phosphate <=> 3-Phospho-D-glyceroyl phosphate. D-Glyceraldehyde 3-phosphate + Orthophosphate + NAD+ <=> 3-Phospho-D-glyceroyl phosphate + NADH + H+ (R01061, EC 1.2.1.12). Catalysed by glyceraldehyde 3-phosphate dehydrogenase (phosphorylating): X921_04030.
3) 3-Phospho-D-glyceroyl phosphate <=> 3-Phospho-D-glycerate. ATP + 3-Phospho-D-glycerate <=> ADP + 3-Phospho-D-glyceroyl phosphate (R01512, EC 2.7.2.3). Catalysed by phosphoglycerate kinase: pgk (X921_04035).
4) 3-Phospho-D-glycerate <=> 2-Phospho-D-glycerate. 2-Phospho-D-glycerate <=> 3-Phospho-D-glycerate (R01518, EC 5.4.2.11). Catalysed by 2,3-bisphosphoglycerate-dependent phosphoglycerate mutase: gpmA (X921_00945).
5) 2-Phospho-D-glycerate <=> Phosphoenolpyruvate. 2-Phospho-D-glycerate <=> Phosphoenolpyruvate + H2O (R00658, EC 4.2.1.11). Catalysed by enolase 1/2/3: eno (X921_02630).
6) Phosphoenolpyruvate => Pyruvate. ATP + Pyruvate <=> ADP + Phosphoenolpyruvate (R00200, EC 2.7.1.40). Catalysed by pyruvate kinase: X921_02575.

Pentose phosphate pathway, oxidative phase, glucose-6P => ribulose-5P (module M00006, complete in this genome)
1) beta-D-Glucose 6-phosphate => D-Glucono-1,5-lactone 6-phosphate. beta-D-Glucose 6-phosphate + NADP+ <=> D-Glucono-1,5-lactone 6-phosphate + NADPH + H+ (R02736, EC 1.1.1.363, 1.1.1.49). Catalysed by glucose-6-phosphate 1-dehydrogenase: X921_01060. Alternatively: beta-D-Glucose 6-phosphate + NAD+ <=> D-Glucono-1,5-lactone 6-phosphate + NADH + H+ (R10907, EC 1.1.1.363). Catalysed by glucose-6-phosphate 1-dehydrogenase: X921_01060.
2) D-Glucono-1,5-lactone 6-phosphate => 6-Phospho-D-gluconate. D-Glucono-1,5-lactone 6-phosphate + H2O <=> 6-Phospho-D-gluconate (R02035, EC 3.1.1.31). Catalysed by 6-phosphogluconolactonase: X921_03200.
3) 6-Phospho-D-gluconate => D-Ribulose 5-phosphate. 6-Phospho-D-gluconate + NADP+ <=> D-Ribulose 5-phosphate + CO2 + NADPH + H+ (R01528, EC 1.1.1.44). Catalysed by 6-phosphogluconate dehydrogenase: X921_01475. Alternatively: 6-Phospho-D-gluconate + NAD+ <=> D-Ribulose 5-phosphate + CO2 + NADH + H+ (R10221, EC 1.1.1.343). Catalysed by 6-phosphogluconate dehydrogenase: X921_01475.

Phosphate acetyltransferase-acetate kinase pathway, acetyl-CoA => acetate (module M00579, complete in this genome)
1) Acetyl-CoA <=> Acetyl phosphate. Acetyl-CoA + Orthophosphate <=> CoA + Acetyl phosphate (R00230, EC 2.3.1.8). Catalysed by phosphate acetyltransferase: X921_01330.
2) Acetyl phosphate <=> Acetate. ATP + Acetate <=> ADP + Acetyl phosphate (R00315, EC 2.7.2.1). Catalysed by acetate kinase: X921_01140.

Glycolysis (Embden-Meyerhof pathway), glucose => pyruvate (module M00001, partly present)
1) alpha-D-Glucose => alpha-D-Glucose 6-phosphate. Reaction R01786 or R02189 or R09085. No gene is listed for this step.
2) alpha-D-Glucose 6-phosphate <=> D-Fructose 6-phosphate (R13199, EC 5.3.1.9). Catalysed by glucose-6-phosphate isomerase: pgi (X921_00585).
3) D-Fructose 6-phosphate => D-Fructose 1,6-bisphosphate. ATP + D-Fructose 6-phosphate <=> ADP + D-Fructose 1,6-bisphosphate (R00756, EC 2.7.1.11). Catalysed by 6-phosphofructokinase 1: X921_00600.
4) D-Fructose 1,6-bisphosphate <=> Glycerone phosphate + D-Glyceraldehyde 3-phosphate (R01068, EC 4.1.2.13). Catalysed by fructose-bisphosphate aldolase, class II: X921_02050.
5) Glycerone phosphate <=> D-Glyceraldehyde 3-phosphate. Reaction R01015 (tpiA), as in step 1 of module M00002.
6) D-Glyceraldehyde 3-phosphate <=> 3-Phospho-D-glyceroyl phosphate. Reaction R01061 (X921_04030), as in step 2 of module M00002.
7) 3-Phospho-D-glyceroyl phosphate <=> 3-Phospho-D-glycerate. Reaction R01512 (pgk), as in step 3 of module M00002.
8) 3-Phospho-D-glycerate <=> 2-Phospho-D-glycerate. Reaction R01518 (gpmA), as in step 4 of module M00002.
9) 2-Phospho-D-glycerate <=> Phosphoenolpyruvate. Reaction R00658 (eno), as in step 5 of module M00002.
10) Phosphoenolpyruvate => Pyruvate. Reaction R00200 (X921_02575), as in step 6 of module M00002.

Further reactions
* Acetoacetyl-CoA <=> Acetyl-CoA. 2 Acetyl-CoA <=> CoA + Acetoacetyl-CoA (R00238, EC 2.3.1.9). Catalysed by acetyl-CoA C-acetyltransferase: X921_03775.
* D-Erythrose 4-phosphate + Glycerone phosphate => Sedoheptulose 1,7-bisphosphate. Sedoheptulose 1,7-bisphosphate <=> Glycerone phosphate + D-Erythrose 4-phosphate (R01829, EC 4.1.2.13). Catalysed by fructose-bisphosphate aldolase, class II: X921_02050.
* D-Ribose 5-phosphate <=> D-Ribulose 5-phosphate (R01056, EC 5.3.1.6). Catalysed by ribose 5-phosphate isomerase A: X921_00950.
* Glycine => L-Serine. 5,10-Methylenetetrahydrofolate + Glycine + H2O <=> Tetrahydrofolate + L-Serine (R00945, EC 2.1.2.1). Catalysed by glycine hydroxymethyltransferase: glyA (X921_01270).
* 10-Formyltetrahydrofolate => 5,10-Methenyltetrahydrofolate. 5,10-Methenyltetrahydrofolate + H2O <=> 10-Formyltetrahydrofolate + H+ (R01655, EC 3.5.4.9). Catalysed by methylenetetrahydrofolate dehydrogenase (NADP+) / methenyltetrahydrofolate cyclohydrolase: X921_04180.
* 5,10-Methenyltetrahydrofolate => 5,10-Methylenetetrahydrofolate. 5,10-Methylenetetrahydrofolate + NADP+ <=> 5,10-Methenyltetrahydrofolate + NADPH (R01220, EC 1.5.1.5). Catalysed by methylenetetrahydrofolate dehydrogenase (NADP+) / methenyltetrahydrofolate cyclohydrolase: X921_04180.
* D-Ribose 5-phosphate <=> 5-Phospho-alpha-D-ribose 1-diphosphate. ATP + D-Ribose 5-phosphate <=> AMP + 5-Phospho-alpha-D-ribose 1-diphosphate (R01049, EC 2.7.6.1). Catalysed by ribose-phosphate pyrophosphokinase: X921_01560.
* alpha-D-Glucose 6-phosphate <=> beta-D-Fructose 6-phosphate (R02740, EC 5.3.1.9). Catalysed by glucose-6-phosphate isomerase: pgi.

Modules complete in this genome
* Glycolysis, core module involving three-carbon compounds (M00002)
* PRPP biosynthesis, ribose-5P => PRPP (M00005)
* Pentose phosphate pathway, oxidative phase, glucose-6P => ribulose-5P (M00006)
* Phosphate acetyltransferase-acetate kinase pathway, acetyl-CoA => acetate (M00579)
